One subsystem of Path2Models BMID000000141013, a genome-scale metabolic model of Yersinia pestis bv. Antiqua (strain Antiqua): 1 reaction and 4 genes.
The model assigns no subsystems; reactions are grouped by the KEGG pathway of their KEGG reaction, so a group may be only a fragment of its pathway. Arrows are two-way because the pipeline did not curate directions.

- H(+) + malonyl-CoA(5-) + ADP + phosphate <=> acetyl-CoA(4-) + ATP + bicarbonate in the intracellular. Acetyl-CoA:carbon-dioxide ligase (ADP-forming) (EC 6.4.1.2), encoded by YPA_0536 or YPA_2076 or YPA_3671 or YPA_3672.

Subsystem: Tetracycline biosynthesis